28118.6 (emmamglass/PATHGENN): Thiamine metabolism
Organism: Odoribacter splanchnicus
8 reactions and 11 genes.
The model file names no subsystems; reactions are grouped by the subsystem or pathway that their identifiers have in BiGG, VMH, KEGG or MetaCyc, so a group may be only a fragment of its pathway.
The model names genes by KEGG entries, such as osp:Odosp_2705. These are probably homologs, not this organism's own genes.

- Glyceraldehyde3-phosphate + Pyruvate + H+ → 1-deoxy-D-xylulose5-phosphate + CO2 in the cytosol. 1-Deoxy-D-Xylulose-5-Phosphate Synthase (EC 2.2.1.7), encoded by osp:Odosp_2705.
- Toxopyrimidine + ATP ⇌ ADP + H+ + 4-Amino-5-phosphomethyl-2-methylpyrimidine in the cytosol. Hydroxymethylpyrimidine Kinase (Phosphorylating) (EC 2.7.1.49), encoded by pru:PRU_2766 or pje:CRM71_07580 or peo:AS203_08770 or poc:NCTC13071_01764 or osp:Odosp_0632.
- 4-Amino-5-phosphomethyl-2-methylpyrimidine + ATP ⇌ 4-Amino-2-methyl-5-diphosphomethylpyrimidine + ADP in the cytosol. Hydroxymethylpyrimidine Phosphokinase (EC 2.7.4.7), encoded by pru:PRU_2766 or pje:CRM71_07580 or peo:AS203_08770 or poc:NCTC13071_01764 or osp:Odosp_0632.
- 4-Methyl-5--2-phosphoethyl-thiazole + H+ + 4-Amino-2-methyl-5-diphosphomethylpyrimidine ⇌ PPi + Thiamine phosphate in the cytosol. Tmp-Ppase (EC 2.5.1.3), encoded by osp:Odosp_0632.
- Thiamine phosphate + H2O → Phosphate + H+ + Thiamin in the cytosol. Rxnqt-4191.D (EC 3.1.3.-, 3.1.3.100, 3.1.3.2), encoded by psuu:Psuf_007680 or osp:Odosp_1657 or osp:Odosp_2519.
- Thiamin + ATP ⇌ AMP + TPP + H+ in the cytosol. Thiamine Pyrophosphokinase (EC 2.7.6.2), encoded by osp:Odosp_1081.
- H2O + TPP ⇌ Phosphate + H+ + Thiamine phosphate in the cytosol. Thiamin Diphosphate Phosphohydrolase (EC 3.6.1.15), encoded by psuu:Psuf_007680 or osp:Odosp_2519.
- ATP + Thiamine phosphate → ADP + TPP in the cytosol. ATP:thiamin-phosphate phosphotransferase (EC 2.7.4.16), encoded by osp:Odosp_3268.

Genes: osp:Odosp_2705, osp:Odosp_1081, pru:PRU_2766, pje:CRM71_07580, peo:AS203_08770, poc:NCTC13071_01764, osp:Odosp_0632, psuu:Psuf_007680, osp:Odosp_1657, osp:Odosp_2519, osp:Odosp_3268